Pathway: Lysine biosynthesis - Nocardioides sp. WV_118_6
KEGG pathway nocw00300
Organism: Nocardioides sp. WV_118_6 (Prokaryotes > Bacteria > Actinomycetota > Nocardioides)
The steps and any description are KEGG's general ones. This genome's genes are matched to them by orthology.
Only part of this genome's gene assignments is listed here.
Class: Metabolism > Amino acid metabolism

Lysine biosynthesis, succinyl-DAP pathway, aspartate => lysine (module M00016, complete in this genome)
Step 1: L-Aspartate => 4-Phospho-L-aspartate. ATP + L-Aspartate <=> ADP + 4-Phospho-L-aspartate (R00480, EC 2.7.2.4). Catalysed by aspartate kinase: ABFU82_17720.
Step 2: 4-Phospho-L-aspartate => L-Aspartate 4-semialdehyde. Reaction R02291.
Step 3: L-Aspartate 4-semialdehyde => (2S,4S)-4-Hydroxy-2,3,4,5-tetrahydrodipicolinate. L-Aspartate 4-semialdehyde + Pyruvate <=> (2S,4S)-4-Hydroxy-2,3,4,5-tetrahydrodipicolinate + H2O (R10147, EC 4.3.3.7). Catalysed by 4-hydroxy-tetrahydrodipicolinate synthase: dapA (ABFU82_08370).
Step 4: (2S,4S)-4-Hydroxy-2,3,4,5-tetrahydrodipicolinate => 2,3,4,5-Tetrahydrodipicolinate. 2,3,4,5-Tetrahydrodipicolinate + NAD+ + H2O <=> (2S,4S)-4-Hydroxy-2,3,4,5-tetrahydrodipicolinate + NADH + H+ (R04198, EC 1.17.1.8). Catalysed by 4-hydroxy-tetrahydrodipicolinate reductase: dapB (ABFU82_03950). Alternatively: 2,3,4,5-Tetrahydrodipicolinate + NADP+ + H2O <=> (2S,4S)-4-Hydroxy-2,3,4,5-tetrahydrodipicolinate + NADPH + H+ (R04199, EC 1.17.1.8). Catalysed by 4-hydroxy-tetrahydrodipicolinate reductase: dapB.
Step 5: 2,3,4,5-Tetrahydrodipicolinate => N-Succinyl-2-L-amino-6-oxoheptanedioate. Succinyl-CoA + 2,3,4,5-Tetrahydrodipicolinate + H2O <=> CoA + N-Succinyl-2-L-amino-6-oxoheptanedioate (R04365, EC 2.3.1.117). Catalysed by 2,3,4,5-tetrahydropyridine-2,6-dicarboxylate N-succinyltransferase: dapD (ABFU82_02160).
Step 6: N-Succinyl-2-L-amino-6-oxoheptanedioate <=> N-Succinyl-LL-2,6-diaminoheptanedioate. N-Succinyl-LL-2,6-diaminoheptanedioate + 2-Oxoglutarate <=> N-Succinyl-2-L-amino-6-oxoheptanedioate + L-Glutamate (R04475, EC 2.6.1.17). Catalysed by N-succinyldiaminopimelate aminotransferase: ABFU82_16145.
Step 7: N-Succinyl-LL-2,6-diaminoheptanedioate => LL-2,6-Diaminoheptanedioate. Reaction R02734.
Step 8: LL-2,6-Diaminoheptanedioate <=> meso-2,6-Diaminoheptanedioate (R02735, EC 5.1.1.7). Catalysed by diaminopimelate epimerase: dapF (ABFU82_25685).
Step 9: meso-2,6-Diaminoheptanedioate => L-Lysine. meso-2,6-Diaminoheptanedioate <=> L-Lysine + CO2 (R00451, EC 4.1.1.20). Catalysed by diaminopimelate decarboxylase: lysA (ABFU82_03475).

Further reactions
* UDP-N-acetylmuramoyl-L-alanyl-gamma-D-glutamyl-meso-2,6-diaminopimelate => UDP-N-acetylmuramoyl-L-alanyl-D-glutamyl-6-carboxy-L-lysyl-D-alanyl-D-alanine. ATP + UDP-N-acetylmuramoyl-L-alanyl-gamma-D-glutamyl-meso-2,6-diaminopimelate + D-Alanyl-D-alanine <=> ADP + Orthophosphate + UDP-N-acetylmuramoyl-L-alanyl-D-glutamyl-6-carboxy-L-lysyl-D-alanyl-D-alanine (R04617, EC 6.3.2.10). Catalysed by UDP-N-acetylmuramoyl-tripeptide--D-alanyl-D-alanine ligase: murF (ABFU82_04485).

Modules complete in this genome
* Lysine biosynthesis, succinyl-DAP pathway, aspartate => lysine (M00016)
